A KEGG organism pathway
Organism: Achromobacter deleyi (Prokaryotes > Bacteria > Betaproteobacteria > Achromobacter)
Derived from the reference map by orthology, which does not show that the pathway is active here.

Reaction sequence 1
Step 1: D-Fructose 6-phosphate => D-Glucosamine 6-phosphate. L-Glutamine + D-Fructose 6-phosphate <=> L-Glutamate + D-Glucosamine 6-phosphate (R00768, EC 2.6.1.16). Catalysed by glutamine---fructose-6-phosphate transaminase (isomerizing): glmS (HLG70_20615).
Step 2: D-Glucosamine 6-phosphate => alpha-D-Glucosamine 1-phosphate. alpha-D-Glucosamine 1-phosphate <=> D-Glucosamine 6-phosphate (R02060, EC 5.4.2.10). Catalysed by phosphoglucosamine mutase: glmM (HLG70_28910).
Step 3: alpha-D-Glucosamine 1-phosphate => N-Acetyl-alpha-D-glucosamine 1-phosphate. Acetyl-CoA + alpha-D-Glucosamine 1-phosphate <=> CoA + N-Acetyl-alpha-D-glucosamine 1-phosphate (R05332, EC 2.3.1.157). Catalysed by bifunctional UDP-N-acetylglucosamine pyrophosphorylase / glucosamine-1-phosphate N-acetyltransferase: glmU (HLG70_20640).
Step 4: N-Acetyl-alpha-D-glucosamine 1-phosphate => UDP-N-acetyl-alpha-D-glucosamine. UTP + N-Acetyl-alpha-D-glucosamine 1-phosphate <=> Diphosphate + UDP-N-acetyl-alpha-D-glucosamine (R00416, EC 2.7.7.23). Catalysed by bifunctional UDP-N-acetylglucosamine pyrophosphorylase / glucosamine-1-phosphate N-acetyltransferase: glmU.
Step 5: UDP-N-acetyl-alpha-D-glucosamine => UDP-N-acetyl-3-(1-carboxyvinyl)-D-glucosamine. Phosphoenolpyruvate + UDP-N-acetyl-alpha-D-glucosamine <=> UDP-N-acetyl-3-(1-carboxyvinyl)-D-glucosamine + Orthophosphate (R00660, EC 2.5.1.7). Catalysed by UDP-N-acetylglucosamine 1-carboxyvinyltransferase: HLG70_04325, murA (HLG70_20825).
Step 6: UDP-N-acetyl-3-(1-carboxyvinyl)-D-glucosamine => UDP-N-acetylmuramate. UDP-N-acetylmuramate + NAD+ <=> UDP-N-acetyl-3-(1-carboxyvinyl)-D-glucosamine + NADH + H+ (R03191, EC 1.3.1.98). Catalysed by UDP-N-acetylmuramate dehydrogenase: murB (HLG70_16740). Alternatively: UDP-N-acetylmuramate + NADP+ <=> UDP-N-acetyl-3-(1-carboxyvinyl)-D-glucosamine + NADPH + H+ (R03192, EC 1.3.1.98). Catalysed by UDP-N-acetylmuramate dehydrogenase: murB.

Reaction sequence 2
Step 1: Sedoheptulose 7-phosphate <=> D-glycero-beta-D-manno-Heptose 7-phosphate (R05645, EC 5.3.1.28). Catalysed by D-sedoheptulose 7-phosphate isomerase: HLG70_23185.
Step 2: D-glycero-beta-D-manno-Heptose 7-phosphate => D-glycero-beta-D-manno-Heptose 1,7-bisphosphate. ATP + D-glycero-beta-D-manno-Heptose 7-phosphate <=> ADP + D-glycero-beta-D-manno-Heptose 1,7-bisphosphate (R05646, EC 2.7.1.167). Catalysed by D-glycero-beta-D-manno-heptose-7-phosphate kinase: rfaE1 (HLG70_14365).
Step 3: D-glycero-beta-D-manno-Heptose 1,7-bisphosphate => D-glycero-beta-D-manno-Heptose 1-phosphate. D-glycero-beta-D-manno-Heptose 1,7-bisphosphate + H2O <=> D-glycero-beta-D-manno-Heptose 1-phosphate + Orthophosphate (R05647, EC 3.1.3.82). Catalysed by D-glycero-D-manno-heptose 1,7-bisphosphate phosphatase: gmhB (HLG70_17465).
Step 4: D-glycero-beta-D-manno-Heptose 1-phosphate => ADP-D-glycero-beta-D-manno-heptose. ATP + D-glycero-beta-D-manno-Heptose 1-phosphate <=> Diphosphate + ADP-D-glycero-beta-D-manno-heptose (R05644, EC 2.7.7.70). Catalysed by D-glycero-beta-D-manno-heptose 1-phosphate adenylyltransferase: HLG70_19455.
Step 5: ADP-D-glycero-beta-D-manno-heptose <=> ADP-L-glycero-beta-D-manno-heptose (R05176, EC 5.1.3.20). Catalysed by ADP-L-glycero-D-manno-heptose 6-epimerase: rfaD (HLG70_14360).

Reaction sequence 3
Step 1: D-Ribulose 5-phosphate => D-Arabinose 5-phosphate. D-Arabinose 5-phosphate <=> D-Ribulose 5-phosphate (R01530, EC 5.3.1.13). Catalysed by arabinose-5-phosphate isomerase: HLG70_23265.
Step 2: D-Arabinose 5-phosphate => 3-Deoxy-D-manno-octulosonate 8-phosphate. 3-Deoxy-D-manno-octulosonate 8-phosphate + Orthophosphate <=> Phosphoenolpyruvate + D-Arabinose 5-phosphate + H2O (R03254, EC 2.5.1.55). Catalysed by 2-dehydro-3-deoxyphosphooctonate aldolase (KDO 8-P synthase): kdsA (HLG70_03650).
Step 3: 3-Deoxy-D-manno-octulosonate 8-phosphate => 3-Deoxy-D-manno-octulosonate. 3-Deoxy-D-manno-octulosonate 8-phosphate + H2O <=> 3-Deoxy-D-manno-octulosonate + Orthophosphate (R03350, EC 3.1.3.45). Catalysed by 3-deoxy-D-manno-octulosonate 8-phosphate phosphatase (KDO 8-P phosphatase): HLG70_23260.
Step 4: 3-Deoxy-D-manno-octulosonate => CMP-3-deoxy-D-manno-octulosonate. CTP + 3-Deoxy-D-manno-octulosonate <=> Diphosphate + CMP-3-deoxy-D-manno-octulosonate (R03351, EC 2.7.7.38). Catalysed by 3-deoxy-manno-octulosonate cytidylyltransferase (CMP-KDO synthetase): kdsB (HLG70_03240).

Reaction sequence 4
Step 1: D-Glucose 1-phosphate => dTDP-glucose. dTTP + D-Glucose 1-phosphate <=> Diphosphate + dTDP-glucose (R02328, EC 2.7.7.24). Catalysed by glucose-1-phosphate thymidylyltransferase: rfbA (HLG70_22645).
Step 2: dTDP-glucose => dTDP-4-oxo-6-deoxy-D-glucose. dTDP-glucose <=> dTDP-4-oxo-6-deoxy-D-glucose + H2O (R06513, EC 4.2.1.46). Catalysed by dTDP-glucose 4,6-dehydratase: rfbB (HLG70_22660).
Step 3: dTDP-4-oxo-6-deoxy-D-glucose <=> dTDP-4-dehydro-beta-L-rhamnose (R06514, EC 5.1.3.13). Catalysed by dTDP-4-dehydrorhamnose 3,5-epimerase: rfbC (HLG70_10380), rfbC (HLG70_22555).
Step 4: dTDP-4-dehydro-beta-L-rhamnose => dTDP-L-rhamnose. dTDP-L-rhamnose + NADP+ <=> dTDP-4-dehydro-beta-L-rhamnose + NADPH + H+ (R02777, EC 1.1.1.133). Catalysed by dTDP-4-dehydrorhamnose reductase: rfbD (HLG70_22650).

Reaction sequence 5
Step 1: UDP-N-acetyl-alpha-D-glucosamine => UDP-N-acetyl-2-amino-2-deoxy-D-glucuronate. UDP-N-acetyl-alpha-D-glucosamine + 2 NAD+ + H2O <=> UDP-N-acetyl-2-amino-2-deoxy-D-glucuronate + 2 NADH + 2 H+ (R00421, EC 1.1.1.136). Catalysed by UDP-N-acetyl-D-glucosamine/UDP-N-acetyl-D-galactosamine dehydrogenase: tviB (HLG70_06360), tviB (HLG70_25870).
Step 2: UDP-N-acetyl-2-amino-2-deoxy-D-glucuronate <=> UDP-N-acetyl-D-galactosaminuronic acid (R08706, EC 5.1.3.45). Catalysed by UDP-N-acetylglucosamine/UDP-N-acetyl-alpha-D-glucosaminouronate 4-epimerase: HLG70_25875.
Step 3: From the substrate of step 1: UDP-N-acetyl-alpha-D-glucosamine <=> UDP-N-acetyl-D-galactosamine (R00418, EC 5.1.3.7). Catalysed by UDP-N-acetylglucosamine/UDP-N-acetyl-alpha-D-glucosaminouronate 4-epimerase: HLG70_25875.
Step 4: UDP-N-acetyl-D-galactosamine => UDP-N-acetyl-D-galactosaminuronic acid. UDP-N-acetyl-D-galactosamine + 2 NAD+ + H2O <=> UDP-N-acetyl-D-galactosaminuronic acid + 2 NADH + 2 H+ (R06894, EC 1.1.1.-). Catalysed by UDP-N-acetyl-D-glucosamine/UDP-N-acetyl-D-galactosamine dehydrogenase: tviB.

Reaction sequence 6
Step 1: 1,6-Anhydro-N-acetyl-beta-muramate => N-Acetylmuramic acid 6-phosphate. ATP + 1,6-Anhydro-N-acetyl-beta-muramate + H2O <=> ADP + N-Acetylmuramic acid 6-phosphate (R12755, EC 2.7.1.170). Catalysed by anhydro-N-acetylmuramic acid kinase: HLG70_18760.
Step 2: N-Acetylmuramic acid 6-phosphate => N-Acetylmuramate. N-Acetylmuramic acid 6-phosphate + H2O <=> N-Acetylmuramate + Orthophosphate (R11785, EC 3.1.3.105). Catalysed by N-acetyl-D-muramate 6-phosphate phosphatase: HLG70_14435.
Step 3: N-Acetylmuramate => N-Acetylmuramic acid alpha-1-phosphate. N-Acetylmuramate + ATP <=> N-Acetylmuramic acid alpha-1-phosphate + ADP (R11024, EC 2.7.1.221). Catalysed by N-acetylmuramate 1-kinase: HLG70_17530.
Step 4: N-Acetylmuramic acid alpha-1-phosphate => UDP-N-acetylmuramate. N-Acetylmuramic acid alpha-1-phosphate + UTP <=> UDP-N-acetylmuramate + Diphosphate (R11025, EC 2.7.7.99). Catalysed by N-acetyl-alpha-D-muramate 1-phosphate uridylyltransferase: HLG70_17535.

Reaction sequence 7
Step 1: D-Fructose 6-phosphate <=> D-Mannose 6-phosphate. D-Mannose 6-phosphate <=> D-Fructose 6-phosphate (R00772, EC 5.3.1.8). Catalysed by mannose-1-phosphate guanylyltransferase / mannose-6-phosphate isomerase: HLG70_01820.
Step 2: D-Mannose 6-phosphate <=> D-Mannose 1-phosphate (R01818, EC 5.4.2.8). Catalysed by phosphomannomutase / phosphoglucomutase: HLG70_01845, HLG70_25915.
Step 3: D-Mannose 1-phosphate => GDP-mannose. GTP + D-Mannose 1-phosphate <=> Diphosphate + GDP-mannose (R00885, EC 2.7.7.13). Catalysed by mannose-1-phosphate guanylyltransferase / mannose-6-phosphate isomerase: HLG70_01820.

Reaction sequence 8
Step 1: GDP-mannose => GDP-4-dehydro-6-deoxy-D-mannose. GDP-mannose <=> GDP-4-dehydro-6-deoxy-D-mannose + H2O (R00888, EC 4.2.1.47). Catalysed by GDPmannose 4,6-dehydratase: gmd (HLG70_01810).
Step 2: GDP-4-dehydro-6-deoxy-D-mannose => GDP-L-fucose. GDP-L-fucose + NADP+ <=> GDP-4-dehydro-6-deoxy-D-mannose + NADPH + H+ (R05692, EC 1.1.1.271). Catalysed by GDP-L-fucose synthase: HLG70_01805.

Reaction sequence 9 (genes listed for only part of it)
Step 1: D-Glucose 1-phosphate => CDP-glucose. CTP + D-Glucose 1-phosphate <=> Diphosphate + CDP-glucose (R00956, EC 2.7.7.33). Catalysed by glucose-1-phosphate cytidylyltransferase: rfbF (HLG70_10370).
Step 2: CDP-glucose => CDP-4-dehydro-6-deoxy-D-glucose. CDP-glucose <=> CDP-4-dehydro-6-deoxy-D-glucose + H2O (R02426, EC 4.2.1.45). Catalysed by CDP-glucose 4,6-dehydratase: rfbG (HLG70_10375).
Step 3: CDP-4-dehydro-6-deoxy-D-glucose => CDP-4-dehydro-3,6-dideoxy-D-glucose. CDP-4-dehydro-3,6-dideoxy-D-glucose + NAD+ + H2O <=> CDP-4-dehydro-6-deoxy-D-glucose + NADH + H+ (R03391, EC 1.17.1.1). Catalysed by CDP-4-dehydro-6-deoxyglucose reductase, E3: HLG70_12700, HLG70_20215. Alternatively: CDP-4-dehydro-3,6-dideoxy-D-glucose + NADP+ + H2O <=> CDP-4-dehydro-6-deoxy-D-glucose + NADPH + H+ (R03392, EC 1.17.1.1). Catalysed by CDP-4-dehydro-6-deoxyglucose reductase, E3: HLG70_12700, HLG70_20215.
Step 4: CDP-4-dehydro-3,6-dideoxy-D-glucose => CDP-abequose. Reaction R08711. No gene is listed for this step.

Reaction sequence 10 (genes listed for only part of it)
Step 1: alpha-D-Glucose => alpha-D-Glucose 6-phosphate. Reaction R01786 or R02189. No gene is listed for this step.
Step 2: alpha-D-Glucose 6-phosphate => D-Glucose 1-phosphate. D-Glucose 1-phosphate <=> alpha-D-Glucose 6-phosphate (R00959, EC 5.4.2.2). Catalysed by phosphomannomutase / phosphoglucomutase: HLG70_01845, HLG70_25915.
Step 3: D-Glucose 1-phosphate => UDP-glucose. UTP + D-Glucose 1-phosphate <=> Diphosphate + UDP-glucose (R00289, EC 2.7.7.9). Catalysed by UTP--glucose-1-phosphate uridylyltransferase: galU (HLG70_16875).

Reaction sequence 11 (genes listed for only part of it)
Step 1: Sedoheptulose 7-phosphate <=> D-glycero-alpha-D-manno-Heptose 7-phosphate (R09769, EC 5.3.1.28). Catalysed by D-sedoheptulose 7-phosphate isomerase: HLG70_23185.
Step 2: D-glycero-alpha-D-manno-Heptose 7-phosphate => D-glycero-alpha-D-manno-Heptose 1,7-bisphosphate. Reaction R09770. No gene is listed for this step.
Step 3: D-glycero-alpha-D-manno-Heptose 1,7-bisphosphate => D-glycero-alpha-D-manno-Heptose 1-phosphate. D-glycero-alpha-D-manno-Heptose 1,7-bisphosphate + H2O <=> D-glycero-alpha-D-manno-Heptose 1-phosphate + Orthophosphate (R09771, EC 3.1.3.83). Catalysed by D-glycero-D-manno-heptose 1,7-bisphosphate phosphatase: gmhB.
Step 4: D-glycero-alpha-D-manno-Heptose 1-phosphate => GDP-D-glycero-alpha-D-manno-heptose. Reaction R09772. No gene is listed for this step.

Further reactions
UDP-glucose => UDP-glucuronate. UDP-glucose + H2O + 2 NAD+ <=> UDP-glucuronate + 2 NADH + 2 H+ (R00286, EC 1.1.1.22). Catalysed by UDPglucose 6-dehydrogenase: HLG70_20630.
UDP-N-acetyl-alpha-D-glucosamine <=> UDP-N-acetyl-D-mannosamine (R00420, EC 5.1.3.14). Catalysed by UDP-N-acetylglucosamine 2-epimerase (non-hydrolysing): wecB (HLG70_07410), wecB (HLG70_22635).
UDP-glucose <=> UDP-alpha-D-galactose (R00291, EC 5.1.3.2). Catalysed by UDP-glucose 4-epimerase: galE (HLG70_01855).
alpha-D-Glucose 6-phosphate <=> D-Fructose 6-phosphate (R13199, EC 5.3.1.9). Catalysed by glucose-6-phosphate isomerase: pgi (HLG70_01850), pgi (HLG70_07990), pgi (HLG70_22440), pgi (HLG70_25910).
N-Acetyl-D-glucosamine => N-Acetyl-alpha-D-glucosamine 1-phosphate. N-Acetyl-D-glucosamine + ATP <=> N-Acetyl-alpha-D-glucosamine 1-phosphate + ADP (R08968, EC 2.7.1.162, 2.7.1.-). Catalysed by N-acetylmuramate 1-kinase: HLG70_17530.

The pathway described above: Biosynthesis of nucleotide sugars - Achromobacter deleyi
KEGG pathway ady01250
Class: Pathway map

Modules complete in this genome
CMP-KDO biosynthesis, ribulose-5P => CMP-KDO (M00063)
ADP-LDmanHep biosynthesis, sedoheptulose-7P => ADP-LDmanHep (M00064)
dTDP-L-Rha biosynthesis, Glc-1P => dTDP-L-Rha (M00793)
UDP-GlcNAc biosynthesis, prokaryotes, Fru-6P => UDP-GlcNAc (M00909)
UDP-MurNAc biosynthesis, Fru-6P => UDP-MurNAc (M00995)
GDP-L-Fuc biosynthesis, GDP-Man => GDP-L-Fuc (M01016)
UDP-GalNAcA biosynthesis, UDP-GlcNAc => UDP-GalNAcA (M01036)
UDP-MurNAc biosynthesis, anhMurNAc => UDP-MurNAc (M00996)
GDP-Man biosynthesis, Fru-6P => GDP-Man (M01000)
